De Novo Triacylglycerol Biosynthesis TG(16:1(9Z)/18:4(6Z,9Z,12Z,15Z)/20:0) (SMP0089640, PW090660)

Organism: Rattus norvegicus
Category: Metabolic

Description:
A triglyceride (TG, triacylglycerol, TAG, or triacylglyceride) is an ester derived from glycerol and three fatty acids. Triglycerides are the main constituents of body fat in humans and other animals, as well as vegetable fat. They are also present in the blood to enable the bidirectional transference of adipose fat and blood glucose from the liver, and are a major component of human skin oils (Wikipedia). De novo biosynthesis of triglycerides is also known as the phosphatidic acid pathway, and it is mainly associated with the liver and adipose tissue. All membrane-localized enzymes are coloured dark green in the image. First, dihydroxyacetone phosphate (or glycerone phosphate) from glycolysis is used by the cytosolic enzyme glycerol-3-phosphate dehydrogenase [NAD(+)] to synthesize sn-glycerol 3-phosphate. Second, the mitochondrial outer membrane enzyme glycerol-3-phosphate acyltransferase esterifies an acyl-group to the sn-1 position of sn-glycerol 3-phosphate to form 1-acyl-sn-glycerol 3-phosphate (lysophosphatidic acid or LPA). The next three steps are localized to the endoplasmic reticulum membrane. The enzyme 1-acyl-sn-glycerol-3-phosphate acyltransferase converts LPA into phosphatidic acid (1,2-diacyl-sn-glycerol 3-phosphate) by esterifying an acyl-group to the sn-2 position of the glycerol backbone. Next, magnesium-dependent phosphatidate phosphatase catalyzes the conversion of phosphatidic acid into diacylglycerol. Last, the enzyme diacylglycerol O-acyltransferase synthesizes triacylglycerol from diacylglycerol and a fatty acyl-CoA.

Steps:
1. NADH + Dihydroxyacetone phosphate + Hydrogen Ion => NAD + Glycerol 3-phosphate; enzyme: Glycerol-3-phosphate dehydrogenase [NAD(+)], cytoplasmic (Gpd1l)
2. Palmitoleyl-CoA + Glycerol 3-phosphate => Coenzyme A + LPA(16:1(9Z)/0:0); enzyme: Glycerol-3-phosphate acyltransferase 2, mitochondrial (Gpat2)
3. Transport: LPA(16:1(9Z)/0:0) [Mitochondrial Outer Membrane] => LPA(16:1(9Z)/0:0) [Endoplasmic Reticulum Membrane]
4. LPA(16:1(9Z)/0:0) + Stearidonoyl-CoA => Coenzyme A + PA(16:1(9Z)/18:4(6Z,9Z,12Z,15Z)); enzyme: 1-acylglycerol-3-phosphate O-acyltransferase 1
5. PA(16:1(9Z)/18:4(6Z,9Z,12Z,15Z)) + Water => DG(16:1(9Z)/18:4(6Z,9Z,12Z,15Z)/0:0) + Phosphate; enzyme: Lipin 2
6. Eicosanoyl-CoA + DG(16:1(9Z)/18:4(6Z,9Z,12Z,15Z)/0:0) => Coenzyme A + TG(16:1(9Z)/18:4(6Z,9Z,12Z,15Z)/20:0); enzyme: Diacylglycerol O-acyltransferase (Dgat1)

Linked pathways:
Glycolysis via Dihydroxyacetone phosphate

Proteins:
Glycerol-3-phosphate dehydrogenase [NAD(+)] (Gpd1l, D3ZAP9); Glycerol-3-phosphate acyltransferase 2, mitochondrial (Gpat2, D3ZI76); 1-acylglycerol-3-phosphate O-acyltransferase 1; Lipin 2; Diacylglycerol O-acyltransferase 1 (Dgat1, Q9ERM3)

Metabolites:
Coenzyme A; DG(16:1(9Z)/18:4(6Z,9Z,12Z,15Z)/0:0); Dihydroxyacetone phosphate; Eicosanoyl-CoA; Glycerol 3-phosphate; Hydrogen Ion; LPA(16:1(9Z)/0:0); NAD; NADH; PA(16:1(9Z)/18:4(6Z,9Z,12Z,15Z)); Palmitoleyl-CoA; Phosphate; Stearidonoyl-CoA; TG(16:1(9Z)/18:4(6Z,9Z,12Z,15Z)/20:0); Water